SRR9220240.asm1 (Gibbons-Lab/2021_microbiome_course_data): Glyoxylate and dicarboxylate metabolism
Organism: an organism or community that the file does not name
5 reactions and 11 genes.
The model file names no subsystems; reactions are grouped by the subsystem or pathway that their identifiers have in BiGG, VMH, KEGG or MetaCyc, so a group may be only a fragment of its pathway.

reaction | equation | compartment | EC | gene rule | PMID
DDPGA: 2-dehydro-3-deoxy-phosphogluconate aldolase | 4 Hydroxy 2 oxoglutarate <-> Glyoxylate + Pyruvate | cytosol | 4.1.3.16, 4.1.3.42 | k141_1097_29 or k141_505_119 | -
GLXO1: Glyoxylate oxidase | Glyoxylate + H2O + NAD+ -> 2 H+ + NADH + Oxalate | cytosol | - | k141_728_40 | -
GLYCTO1: Glycolate oxidase | Glycolate + O2 -> Glyoxylate + Hydrogen peroxide | cytosol | 1.1.3.15 | k141_1250_365 or (k141_1250_363 and k141_1250_364) or (k141_1250_363 and k141_1250_364 and k141_1250_365) | -
HBCHLR: (3R)-3-Hydroxybutanoyl-CoA hydro-lyase | (R)-3-Hydroxybutyryl-CoA <-> Crotonoyl-CoA + H2O | cytosol | 4.2.1.55 | k141_1278_103 or k141_1278_104 or k141_1278_63 | -
TRSARyr: Tartronate semialdehyde reductase (NADP) | 2-Hydroxy-3-oxopropanoate + H+ + NADPH -> (R)-Glycerate + NADP+ | cytosol | - | k141_1250_507 or k141_2020_36 | -